IAI1 (PaulineGHG/aucomana): C4 photosynthetic carbon assimilation cycle, NAD-ME type
Organism: an organism or community that the file does not name
6 reactions and 14 genes.

1. malate dehydrogenase, (decarboxylating, NAD-requiring) (malic enzyme)
   (S)-malate + NAD+ => pyruvate + CO2 + NADH  (cytosol)
   Genes: ECIAI1_1483

2. aspartate aminotransferase, PLP-dependent
   L-aspartate + 2-oxoglutarate <=> oxaloacetate + L-glutamate  (cytosol)
   Genes: (ECIAI1_1435) or (ECIAI1_0969) or (ECIAI1_2364) or (ECIAI1_2445)

3. aspartate aminotransferase, PLP-dependent
   2-oxoglutarate + L-aspartate <=> oxaloacetate + L-glutamate  (cytosol)
   Genes: (ECIAI1_1435) or (ECIAI1_0969) or (ECIAI1_2364) or (ECIAI1_2445)

4. malate dehydrogenase, (decarboxylating, NAD-requiring) (malic enzyme)
   (S)-malate + NAD+ <=> oxaloacetate + NADH + H+  (cytosol)
   Genes: (ECIAI1_3378) or (ECIAI1_1483) or (ECIAI1_0839) or (ECIAI1_2294) or (ECIAI1_3742)

5. phosphoenolpyruvate carboxylase
   phosphoenolpyruvate + hydrogencarbonate => phosphate + oxaloacetate  (cytosol)
   Genes: ECIAI1_4164

6. carbonic anhydrase
   hydrogencarbonate + H+ <=> CO2 + H2O  (cytosol)
   Genes: (ECIAI1_0124) or (ECIAI1_0037) or (ECIAI1_1227) or (ECIAI1_0341)

Genes: ECIAI1_1483, ECIAI1_1435, ECIAI1_0969, ECIAI1_2364, ECIAI1_2445, ECIAI1_3378, ECIAI1_0839, ECIAI1_2294, ECIAI1_3742, ECIAI1_4164, ECIAI1_0124, ECIAI1_0037, ECIAI1_1227, ECIAI1_0341